Path2Models BMID000000140605: Chlorocyclohexane and chlorobenzene degradation
Organism: Legionella pneumophila (strain Paris)
6 reactions and 1 gene.
The model assigns no subsystems; reactions are grouped by the KEGG pathway of their KEGG reaction, so a group may be only a fragment of its pathway. Arrows are two-way because the pipeline did not curate directions.

1. 4-carboxymethylenebut-2-en-4-olide lactonohydrolase, EC 3.1.1.45
   H2O + trans-dienelactone <=> H(+) + maleylacetate  (intracellular)
   Genes: lpp1605
   KEGG R06838

2. 4-Carboxymethylenebut-2-en-4-olide lactonohydrolase, EC 3.1.1.45
   H2O + 4-carboxylatomethylenebut-2-en-4-olide <=> H(+) + maleylacetate  (intracellular)
   Genes: lpp1605
   KEGG R03893

3. 4-carboxymethylenebut-2-en-4-olide lactonohydrolase, EC 3.1.1.45
   H2O + 2,5-dichloro-trans-dienelactone <=> H(+) + 2,5-dichloro-4-oxohex-2-enedioate(2-)  (intracellular)
   Genes: lpp1605
   KEGG R06835

4. R05511, EC 3.1.1.45
   H2O + cis-2-chloro-4-carboxylatomethylenebut-2-en-1,4-olide <=> H(+) + 2-chloromaleylacetate  (intracellular)
   Genes: lpp1605
   KEGG R05511

5. Protoanemonin lactonohydrolase, EC 3.1.1.45
   H2O + protoanemonin <=> H(+) + cis-Acetylacrylate  (intracellular)
   Genes: lpp1605
   KEGG R05510

6. 2,3,5-trichlorodienelactone lactonohydrolase, EC 3.1.1.45
   H2O + 2,3,5-Trichlorodienelactone <=> H(+) + 2,3,5-trichloromaleylacetic acid  (intracellular)
   Genes: lpp1605
   KEGG R09136